Organism: Escherichia coli
Category: Metabolite Pathway / Metabolic

## Description
Phospholipids are membrane components in E. coli. The major phospholipids of E. coli are phosphatidylethanolamine, phosphatidylglycerol, and cardiolipin. All phospholipids contain sn-glycerol-3-phosphate esterified with fatty acids at the sn-1 and sn-2 positions. The reaction starts from a glycerone phosphate (dihydroxyacetone phosphate) produced in glycolysis. The glycerone phosphate is transformed into an sn-glycerol 3-phosphate (glycerol 3 phosphate) by NADPH-driven glycerol-3-phosphate dehydrogenase. sn-Glycerol 3-phosphate is transformed to a 1-acyl-sn-glycerol 3-phosphate (lysophosphatidic acid). This can be achieved by an sn-glycerol-3-phosphate acyltransferase that interacts either with a long-chain acyl-CoA or with an acyl-[acp]. The 1-acyl-sn-glycerol 3-phosphate is transformed into a 1,2-diacyl-sn-glycerol 3-phosphate (phosphatidic acid) through a 1-acylglycerol-3-phosphate O-acyltransferase. This compound is then converted into a CPD-diacylglycerol through a CTP phosphatidate cytididyltransferase. CPD-diacylglycerol can be transformed either into an L-1-phosphatidylserine or an L-1-phosphatidylglycerol-phosphate through a phosphatidylserine synthase or a phosphatidylglycerophosphate synthase, respectively. The L-1-phosphatidylserine transforms into L-1-phosphatidylethanolamine through a phosphatidylserine decarboxylase. On the other hand, L-1-phosphatidylglycerol-phosphate gets transformed into an L-1-phosphatidyl-glycerol through a phosphatidylglycerophosphatase. These 2 products combine to produce a cardiolipin and an ethanolamine. The L-1 phosphatidyl-glycerol can also interact with cardiolipin synthase resulting in a glycerol and a cardiolipin.

## Proteins
1-acyl-sn-glycerol-3-phosphate acyltransferase (plsC, P26647); Glycerol-3-phosphate dehydrogenase [NAD(P)+] (gpsA, P0A6S7); Phosphatidylglycerophosphatase A (pgpA, P18200); CDP-diacylglycerol--serine O-phosphatidyltransferase (pssA, P23830); Acyl carrier protein (acpP, P0A6A8); Glycerol-3-phosphate acyltransferase (plsB, P0A7A7); CDP-diacylglycerol--glycerol-3-phosphate 3-phosphatidyltransferase (pgsA, P0ABF8); cardiolipin synthase c (clsC, P75919); Phosphatidate cytidylyltransferase (cdsA, P0ABG1); Phosphatidylglycerophosphatase B (pgpB, P0A924)

## Metabolites
CDP-DG(19:1(9Z)/18:1(9Z)); CL(18:1(9Z)/18:1(9Z)/17:0cycw7c/18:1(9Z)); Coenzyme A; Cytidine monophosphate; Cytidine triphosphate; DG(19:1(9Z)/18:1(9Z)/0:0); Dihydroxyacetone phosphate; Ethanolamine; Glycerol 3-phosphate; Hydrogen Ion; L-Serine; LPA(18:1(9Z)/0:0); NADP; NADPH; Octadecenoyl-CoA (N-C18:1CoA); PE(18:0/17:0cycw7c); PG(18:1(9Z)/18:1(9Z)); PGP(18:1(9Z)/18:1(9Z)); PS(19:iso/18:1(9Z)); Phosphate; Pyrophosphate; Stearoyl-CoA; Water

## Reactions
1. Dihydroxyacetone phosphate + Hydrogen Ion + NADPH => NADP + Glycerol 3-phosphate; enzyme: glycerol-3-phosphate dehydrogenase (aerobic) (gpsA); EC 1.1.1.94
2. Acyl carrier protein (acpP) + Glycerol 3-phosphate => Acyl carrier protein (acpP) + LPA(18:1(9Z)/0:0); enzyme: Glycerol-3-phosphate acyltransferase (plsB)
3. LPA(18:1(9Z)/0:0) + Stearoyl-CoA => Coenzyme A + DG(19:1(9Z)/18:1(9Z)/0:0); enzyme: 1-acyl-sn-glycerol-3-phosphate acyltransferase (plsC)
4. Cytidine triphosphate + Hydrogen Ion + DG(19:1(9Z)/18:1(9Z)/0:0) => CDP-DG(19:1(9Z)/18:1(9Z)) + Pyrophosphate; enzyme: Phosphatidate cytidylyltransferase (cdsA)
5. CDP-DG(19:1(9Z)/18:1(9Z)) + Glycerol 3-phosphate => Cytidine monophosphate + Hydrogen Ion + PGP(18:1(9Z)/18:1(9Z)); enzyme: CDP-diacylglycerol--glycerol-3-phosphate 3-phosphatidyltransferase (pgsA)
6. Water + PGP(18:1(9Z)/18:1(9Z)) => PG(18:1(9Z)/18:1(9Z)) + Phosphate; enzyme: phosphatidylglycerophosphatase (pgpB, pgpA)
7. PG(18:1(9Z)/18:1(9Z)) + PE(18:0/17:0cycw7c) => Ethanolamine + CL(18:1(9Z)/18:1(9Z)/17:0cycw7c/18:1(9Z)); enzyme: cardiolipin synthase c (clsC)
8. CDP-DG(19:1(9Z)/18:1(9Z)) + L-Serine => Cytidine monophosphate + Hydrogen Ion + PS(19:iso/18:1(9Z)); enzyme: CDP-diacylglycerol--serine O-phosphatidyltransferase (pssA)
9. Acyl carrier protein (acpP) + LPA(18:1(9Z)/0:0) => Acyl carrier protein (acpP) + DG(19:1(9Z)/18:1(9Z)/0:0); enzyme: 1-acyl-sn-glycerol-3-phosphate acyltransferase (plsC)
10. Octadecenoyl-CoA (N-C18:1CoA) + Glycerol 3-phosphate => Coenzyme A + LPA(18:1(9Z)/0:0); enzyme: Glycerol-3-phosphate acyltransferase (plsB)

## Linked pathways
glycolysis and pyruvate dehydrogenase (SMP00807)

## References
PMID 26443744, PMID 8041620, PMID 9278503, PMID 16738553, PMID 10074094, PMID 6251087, PMID 6997313, PMID 1557036, PMID 2995358, PMID 2002065, PMID 9205837, PMID 3042771, PMID 7610040, PMID 3003065, PMID 8195097, PMID 9097040, PMID 2846511, PMID 8940025

Pathway: Phospholipid Biosynthesis CL(18:1(9Z)/18:1(9Z)/17:0cycw7/18:1(9Z)) (SMP0001695, PW001680)